A KEGG organism pathway
Organism: Chlamydia muridarum Nigg3 clone G28.38.1 (Prokaryotes > Bacteria > Chlamydiota > Chlamydia)
Derived from the reference map by orthology, which does not show that the pathway is active here.

## Genes
  NC81_00365: endonuclease III [K10773; EC 3.2.2.-, 4.2.99.18]
  NC81_04550: uracil-DNA glycosylase [K03648; EC 3.2.2.27]
  NC81_01900: adenine glycosylase [K03575; EC 3.2.2.31]
  NC81_04645: endonuclease IV [K01151; EC 3.1.21.2]
  NC81_03700: single-stranded DNA exonuclease [K07462; EC 3.1.-.-]
  NC81_02105: NAD-dependent DNA ligase LigA [K01972; EC 6.5.1.2]

The pathway described above: Base excision repair - Chlamydia muridarum Nigg3 clone G28.38.1
KEGG pathway cmg03410
Class: Genetic Information Processing > Replication and repair
